# De Novo Triacylglycerol Biosynthesis TG(i-20:0/14:0/i-18:0) (SMP0039948, PW040852)

Organism: Homo sapiens
Category: Metabolic

## Summary
A triglyceride (TG, triacylglycerol, TAG, or triacylglyceride) is an ester derived from glycerol and three fatty acids. Triglycerides are the main constituents of body fat in humans and other animals, as well as vegetable fat. They are also present in the blood to enable the bidirectional transference of adipose fat and blood glucose from the liver, and are a major component of human skin oils. (Wikipedia) De novo biosynthesis of triglycerides is also known as the phosphatidic acid pathway, and it is mainly associated with the liver and adipose tissue. All membrane-localized enzymes are coloured dark green in the image. First, dihydroxyacetone phosphate (or glycerone phosphate) from glycolysis is used by the cytosolic enzyme glycerol-3-phosphate dehydrogenase [NAD(+)] to synthesize sn-glycerol 3-phosphate. Second, the mitochondrial outer membrane enzyme glycerol-3-phosphate acyltransferase esterifies an acyl-group to the sn-1 position of sn-glycerol 3-phosphate to form 1-acyl-sn-glycerol 3-phosphate (lysophosphatidic acid or LPA). The next three steps are localized to the endoplasmic reticulum membrane. The enzyme 1-acyl-sn-glycerol-3-phosphate acyltransferase converts LPA into phosphatidic acid (1,2-diacyl-sn-glycerol 3-phosphate) by esterifying an acyl-group to the sn-2 position of the glycerol backbone. Next, magnesium-dependent phosphatidate phosphatase catalyzes the conversion of phosphatidic acid into diacylglycerol. Last, the enzyme diacylglycerol O-acyltransferase synthesizes triacylglycerol from diacylglycerol and a fatty acyl-CoA.

## Reactions
1. NADH + Dihydroxyacetone phosphate + Hydrogen Ion => NAD + Glycerol 3-phosphate; enzyme: Glycerol-3-phosphate dehydrogenase [NAD(+)], cytoplasmic (GPD1)
2. Isoeicosanoyl-CoA + Glycerol 3-phosphate => Coenzyme A + LPA(i-20:0/0:0); enzyme: Glycerol-3-phosphate acyltransferase 1, mitochondrial (GPAM)
3. LPA(i-20:0/0:0) + Tetradecanoyl-CoA => Coenzyme A + PA(i-20:0/14:0); enzyme: 1-acyl-sn-glycerol-3-phosphate acyltransferase alpha (AGPAT1)
4. Water + PA(i-20:0/14:0) => DG(i-20:0/14:0/0:0) + Phosphate; enzyme: Phosphatidate phosphatase LPIN1 (LPIN1)
5. DG(i-20:0/14:0/0:0) + Isooctadecanoyl-CoA => Coenzyme A + TG(i-20:0/14:0/i-18:0); enzyme: Diacylglycerol O-acyltransferase 1 (DGAT1)

## Linked pathways
Glycolysis via Dihydroxyacetone phosphate

## Proteins
Glycerol-3-phosphate acyltransferase 1, mitochondrial (GPAM, Q9HCL2); Glycerol-3-phosphate dehydrogenase [NAD(+)], cytoplasmic (GPD1, P21695); 1-acyl-sn-glycerol-3-phosphate acyltransferase alpha (AGPAT1, Q99943); Diacylglycerol O-acyltransferase 1 (DGAT1, O75907); Phosphatidate phosphatase LPIN1 (LPIN1, Q14693)

## Metabolites
Coenzyme A; DG(i-20:0/14:0/0:0); Dihydroxyacetone phosphate; Glycerol 3-phosphate; Hydrogen Ion; Isoeicosanoyl-CoA; Isooctadecanoyl-CoA; LPA(i-20:0/0:0); NAD; NADH; PA(i-20:0/14:0); Phosphate; TG(i-20:0/14:0/i-18:0); Tetradecanoyl-CoA; Water

## References
PMID 18238778, PMID 21873652, PMID 16214399, PMID 8944226, PMID 24549054, PMID 7772607, PMID 14702039, PMID 17974005